One subsystem of Lactobacillus plantarum strain Nizo3893 (Tjmoutinho/Lactobacillus), a genome-scale metabolic model of Lactiplantibacillus plantarum: 3 reactions and 4 genes.
The model file names no subsystems; reactions are grouped by the subsystem or pathway that their identifiers have in BiGG, VMH, KEGG or MetaCyc, so a group may be only a fragment of its pathway.

- H2O + Inositol 3-phosphate -> Phosphate + L-Inositol in the cytosol. 1D-myo-Inositol 3-phosphate phosphohydrolase (EC 3.1.3.25), encoded by 1590_._224_._peg_._180.
- ATP + Streptomycin <-> ADP + Streptomycin 6-phosphate in the cytosol. ATP:streptomycin 6-phosphotransferase (EC 2.7.1.72), encoded by 1590_._224_._peg_._1660 or 1590_._224_._peg_._983.
- ATP + D-Glucose <-> ADP + H+ + D-glucose-6-phosphate in the cytosol. ATP:D-glucose 6-phosphotransferase (EC 2.7.1.1, 2.7.1.2), encoded by 1590_._224_._peg_._1222.

Subsystem: Streptomycin biosynthesis